Fatty acid metabolism in Acinetobacter baumannii strain 470.1865
Subsystem of iCN718 strain model 470.1865, a genome-scale metabolic model of Acinetobacter baumannii strain 470.1865. It holds 9 reactions and 15 genes.

- Dodecanoyl-ACP + FADH2 + O2 <-> Acyl carrier protein + Beta hydroxy dodecanoic acid + FAD in the cytosol. TAM2, encoded by ABAYE2014.
- Dodecanoyl-ACP + O2 + Rubredoxin reduced <-> Acyl carrier protein + Beta hydroxy dodecanoic acid + Rubredoxin oxidized in the cytosol. TAM1, encoded by ABAYE2014.
- O2 + Rubredoxin reduced + Tetradecanoyl-ACP <-> Acyl carrier protein + Beta hydroxy tetradecanoic acid + Rubredoxin oxidized in the cytosol. TAM3, encoded by ABAYE2014.
- FADH2 + O2 + Tetradecanoyl-ACP <-> Acyl carrier protein + Beta hydroxy tetradecanoic acid + FAD in the cytosol. TAM4, encoded by ABAYE2014.
- NADH + 2 Rubredoxin oxidized <-> H+ + NAD+ + 2 Rubredoxin reduced in the cytosol. Rubredoxin oxidoreductase, encoded by (ABAYE1067 or ABAYE2799) or ABAYE2843.
- Alkane + O2 + Rubredoxin reduced <-> Primary alcohol + Rubredoxin oxidized in the cytosol. TAM5, encoded by ABAYE2014.
- NAD+ + Primary alcohol <-> Aldehyde + NADH in the cytosol. ALCDHYD, encoded by ABAYE0763 or ABAYE1463 or ABAYE1522 or ABAYE1861 or p2ABAYE0004 or p3ABAYE0020 or p3ABAYE0024.
- Aldehyde + NAD+ <-> 0.041 Beta hydroxy dodecanoic acid + 0.015 Decanoic acid + 0.048 Dodecanoic acid + 0.017 Heptadecanoic acid + 0.016 Heptadecenoic acid + 0.281 Hexadecanoic acid + 0.192 Hexadecenoic acid + NADH + 0.008 Octadecanoic acid + 0.375 Octadecenoic acid + 0.003 Pentadecanoic acid + 0.003 Tetradecanoic acid in the cytosol. ALDDHYD, encoded by ABAYE1028 or ABAYE1460 or ABAYE2333 or ABAYE2837.
- NADPH + Rubredoxin oxidized <-> H+ + NADP+ + Rubredoxin reduced in the cytosol. FDR, encoded by ABAYE2843.

Genes: ABAYE1067, ABAYE2799, ABAYE2843, ABAYE2014, ABAYE0763, ABAYE1463, ABAYE1522, ABAYE1861, p2ABAYE0004, p3ABAYE0020, p3ABAYE0024, ABAYE1028, ABAYE1460, ABAYE2333, ABAYE2837